Histidine Biosynthesis in Ralstonia pseudosolanacearum GMI1000
Subsystem of Ralstonia solanacearum GMI1000 SEED model (ModelSEED/ProjectNotebooks), a genome-scale metabolic model of Ralstonia pseudosolanacearum GMI1000. It holds 9 reactions and 11 genes.

1. L-Histidinol-phosphate phosphohydrolase, EC 3.1.3.15
   H2O + L-histidinol-phosphate -> Phosphate + H+ + L-Histidinol  (cytosol)
   Genes: peg.523

2. L-Histidinol:NAD+ oxidoreductase, EC 1.1.1.23
   NAD + L-Histidinol <-> NADH + H+ + L-Histidinal  (cytosol)
   Genes: peg.2952

3. L-Histidinal:NAD+ oxidoreductase, EC 1.1.1.23
   H2O + NAD + L-Histidinal <-> NADH + 2 H+ + L-Histidine  (cytosol)
   Genes: peg.2952

4. 5-Amino-2-oxopentanoate:2-oxoglutarate aminotransferase, EC 2.6.1.9
   2-Oxoglutarate + L-histidinol-phosphate <-> L-Glutamate + imidazole acetol-phosphate  (cytosol)
   Genes: peg.2951 and peg.905

5. 1-(5-Phospho-D-ribosyl)-ATP:pyrophosphate phosphoribosyl-transferase, EC 2.4.2.17
   ATP + PRPP -> PPi + Phosphoribosyl-ATP  (cytosol)
   Genes: peg.1225 and peg.5138

6. Phosphoribosyl-ATP pyrophosphohydrolase, EC 3.6.1.31
   H2O + Phosphoribosyl-ATP -> PPi + Phosphoribosyl-AMP  (cytosol)
   Genes: peg.2944 and peg.2945

7. 1-(5-phospho-D-ribosyl)-AMP 1,6-hydrolase, EC 3.5.4.19
   H2O + Phosphoribosyl-AMP <-> phosphoribosylformiminoaicar-phosphate  (cytosol)
   Genes: peg.2944 and peg.2945

8. Imidazole-glycerol-3-phosphate synthase, EC 2.4.2.-
   L-Glutamine + phosphoribulosylformimino-AICAR-phosphate -> L-Glutamate + H+ + D-erythro-imidazol-glycerol-phosphate + AICAR  (cytosol)
   Genes: peg.2946 and peg.2948

9. D-erythro-1-(Imidazol-4-yl)glycerol 3-phosphate hydro-lyase, EC 4.2.1.19
   D-erythro-imidazol-glycerol-phosphate -> H2O + imidazole acetol-phosphate  (cytosol)
   Genes: peg.2950

Genes: peg.523, peg.2952, peg.2944, peg.2945, peg.2950, peg.2951, peg.905, peg.1225, peg.5138, peg.2946, peg.2948